A KEGG organism pathway
Organism: Aquiluna sp. Uisw_065 (Prokaryotes > Bacteria > Actinomycetota > Aquiluna)
The steps and any description are KEGG's general ones. This genome's genes are matched to them by orthology.
Only part of this genome's gene assignments is listed here.

Reactions
* L-Methionine => S-Adenosyl-L-methionine. Orthophosphate + Diphosphate + S-Adenosyl-L-methionine <=> ATP + L-Methionine + H2O (R00177, EC 2.5.1.6). Catalysed by S-adenosylmethionine synthetase: metK (ABXT50_03205).

The pathway described above: Biosynthesis of various plant secondary metabolites - Aquiluna sp. Uisw_065
KEGG pathway aqw00999
Class: Metabolism > Biosynthesis of other secondary metabolites
